Biosynthesis of nucleotide sugars - Pirellula staleyi
KEGG pathway psl01250
Organism: Pirellula staleyi (Prokaryotes > Bacteria > Planctomycetota > Pirellula)
The steps and any description are KEGG's general ones. This genome's genes are matched to them by orthology.
Class: Pathway map

CMP-KDO biosynthesis, ribulose-5P => CMP-KDO (module M00063, complete in this genome):
Step 1: D-Ribulose 5-phosphate => D-Arabinose 5-phosphate. D-Arabinose 5-phosphate <=> D-Ribulose 5-phosphate (R01530, EC 5.3.1.13). Catalysed by arabinose-5-phosphate isomerase: Psta_0845.
Step 2: D-Arabinose 5-phosphate => 3-Deoxy-D-manno-octulosonate 8-phosphate. 3-Deoxy-D-manno-octulosonate 8-phosphate + Orthophosphate <=> Phosphoenolpyruvate + D-Arabinose 5-phosphate + H2O (R03254, EC 2.5.1.55). Catalysed by 2-dehydro-3-deoxyphosphooctonate aldolase (KDO 8-P synthase): Psta_3993.
Step 3: 3-Deoxy-D-manno-octulosonate 8-phosphate => 3-Deoxy-D-manno-octulosonate. 3-Deoxy-D-manno-octulosonate 8-phosphate + H2O <=> 3-Deoxy-D-manno-octulosonate + Orthophosphate (R03350, EC 3.1.3.45). Catalysed by 3-deoxy-D-manno-octulosonate 8-phosphate phosphatase (KDO 8-P phosphatase): Psta_0844.
Step 4: 3-Deoxy-D-manno-octulosonate => CMP-3-deoxy-D-manno-octulosonate. CTP + 3-Deoxy-D-manno-octulosonate <=> Diphosphate + CMP-3-deoxy-D-manno-octulosonate (R03351, EC 2.7.7.38). Catalysed by 3-deoxy-manno-octulosonate cytidylyltransferase (CMP-KDO synthetase): Psta_0160.

GDP-Man biosynthesis, Fru-6P => GDP-Man (module M01000, complete in this genome):
Step 1: D-Fructose 6-phosphate <=> D-Mannose 6-phosphate. D-Mannose 6-phosphate <=> D-Fructose 6-phosphate (R00772, EC 5.3.1.8). Catalysed by mannose-6-phosphate isomerase: Psta_4651.
Step 2: D-Mannose 6-phosphate <=> D-Mannose 1-phosphate (R01818, EC 5.4.2.8). Catalysed by phosphomannomutase: Psta_0105, Psta_1759.
Step 3: D-Mannose 1-phosphate => GDP-mannose. GTP + D-Mannose 1-phosphate <=> Diphosphate + GDP-mannose (R00885, EC 2.7.7.13). Catalysed by mannose-1-phosphate guanylyltransferase: Psta_3922.

UDP-GlcA/GalA biosynthesis, UDP-Glc => UDP-GlcA => UDP-GalA (module M00999, complete in this genome):
Step 1: UDP-glucose => UDP-glucuronate. UDP-glucose + H2O + 2 NAD+ <=> UDP-glucuronate + 2 NADH + 2 H+ (R00286, EC 1.1.1.22). Catalysed by UDPglucose 6-dehydrogenase: Psta_1357.
Step 2: UDP-glucuronate <=> UDP-D-galacturonate (R01385, EC 5.1.3.6). Catalysed by UDP-glucuronate 4-epimerase: Psta_0543.

UDP-Galf biosynthesis, UDP-Glc => UDP-Galf (module M01004, complete in this genome):
Step 1: UDP-glucose <=> UDP-alpha-D-galactose (R00291, EC 5.1.3.2). Catalysed by UDP-glucose 4-epimerase: Psta_2009, Psta_2880, Psta_4191.
Step 2: UDP-alpha-D-galactose <=> UDP-alpha-D-galactofuranose (R00505, EC 5.4.99.9). Catalysed by UDP-galactopyranose mutase: Psta_0149.

UDP-MurNAc biosynthesis, Fru-6P => UDP-MurNAc (module M00995, partly present):
Step 1: D-Fructose 6-phosphate => D-Glucosamine 6-phosphate. L-Glutamine + D-Fructose 6-phosphate <=> L-Glutamate + D-Glucosamine 6-phosphate (R00768, EC 2.6.1.16). Catalysed by glutamine---fructose-6-phosphate transaminase (isomerizing): Psta_1341.
Step 2: D-Glucosamine 6-phosphate => alpha-D-Glucosamine 1-phosphate. Reaction R02060. No gene is listed for this step.
Step 3: alpha-D-Glucosamine 1-phosphate => N-Acetyl-alpha-D-glucosamine 1-phosphate. Acetyl-CoA + alpha-D-Glucosamine 1-phosphate <=> CoA + N-Acetyl-alpha-D-glucosamine 1-phosphate (R05332, EC 2.3.1.157). Catalysed by bifunctional UDP-N-acetylglucosamine pyrophosphorylase / glucosamine-1-phosphate N-acetyltransferase: Psta_2676.
Step 4: N-Acetyl-alpha-D-glucosamine 1-phosphate => UDP-N-acetyl-alpha-D-glucosamine. UTP + N-Acetyl-alpha-D-glucosamine 1-phosphate <=> Diphosphate + UDP-N-acetyl-alpha-D-glucosamine (R00416, EC 2.7.7.23). Catalysed by UDP-N-acetylglucosamine/UDP-N-acetylgalactosamine diphosphorylase: Psta_3921; bifunctional UDP-N-acetylglucosamine pyrophosphorylase / glucosamine-1-phosphate N-acetyltransferase: Psta_2676.
Step 5: UDP-N-acetyl-alpha-D-glucosamine => UDP-N-acetyl-3-(1-carboxyvinyl)-D-glucosamine. Reaction R00660. No gene is listed for this step.
Step 6: UDP-N-acetyl-3-(1-carboxyvinyl)-D-glucosamine => UDP-N-acetylmuramate. UDP-N-acetylmuramate + NAD+ <=> UDP-N-acetyl-3-(1-carboxyvinyl)-D-glucosamine + NADH + H+ (R03191, EC 1.3.1.98). Catalysed by UDP-N-acetylmuramate dehydrogenase: Psta_2946. Alternatively: UDP-N-acetylmuramate + NADP+ <=> UDP-N-acetyl-3-(1-carboxyvinyl)-D-glucosamine + NADPH + H+ (R03192, EC 1.3.1.98). Catalysed by UDP-N-acetylmuramate dehydrogenase: Psta_2946.

CDP-Abe biosynthesis, Glc-1P => CDP-Abe (module M01030, partly present):
Step 1: D-Glucose 1-phosphate => CDP-glucose. CTP + D-Glucose 1-phosphate <=> Diphosphate + CDP-glucose (R00956, EC 2.7.7.33). Catalysed by glucose-1-phosphate cytidylyltransferase: Psta_4508.
Step 2: CDP-glucose => CDP-4-dehydro-6-deoxy-D-glucose. CDP-glucose <=> CDP-4-dehydro-6-deoxy-D-glucose + H2O (R02426, EC 4.2.1.45). Catalysed by CDP-glucose 4,6-dehydratase: Psta_4509.
Step 3: CDP-4-dehydro-6-deoxy-D-glucose => CDP-4-dehydro-3,6-dideoxy-D-glucose. CDP-4-dehydro-3,6-dideoxy-D-glucose + NAD+ + H2O <=> CDP-4-dehydro-6-deoxy-D-glucose + NADH + H+ (R03391, EC 1.17.1.1). Catalysed by CDP-4-dehydro-6-deoxyglucose reductase, E1: Psta_4511. Alternatively: CDP-4-dehydro-3,6-dideoxy-D-glucose + NADP+ + H2O <=> CDP-4-dehydro-6-deoxy-D-glucose + NADPH + H+ (R03392, EC 1.17.1.1). Catalysed by CDP-4-dehydro-6-deoxyglucose reductase, E1: Psta_4511.
Step 4: CDP-4-dehydro-3,6-dideoxy-D-glucose => CDP-abequose. Reaction R08711. No gene is listed for this step.

UDP-GalNAcA biosynthesis, UDP-GlcNAc => UDP-GalNAcA (module M01036, partly present):
Step 1: UDP-N-acetyl-alpha-D-glucosamine => UDP-N-acetyl-2-amino-2-deoxy-D-glucuronate. UDP-N-acetyl-alpha-D-glucosamine + 2 NAD+ + H2O <=> UDP-N-acetyl-2-amino-2-deoxy-D-glucuronate + 2 NADH + 2 H+ (R00421, EC 1.1.1.136). Catalysed by UDP-N-acetyl-D-glucosamine dehydrogenase: Psta_2014.
Step 2: UDP-N-acetyl-2-amino-2-deoxy-D-glucuronate <=> UDP-N-acetyl-D-galactosaminuronic acid (R08706, EC 5.1.3.45). Catalysed by UDP-N-acetylglucosamine/UDP-N-acetyl-alpha-D-glucosaminouronate 4-epimerase: Psta_2009.
Step 3: From the substrate of step 1: UDP-N-acetyl-alpha-D-glucosamine <=> UDP-N-acetyl-D-galactosamine (R00418, EC 5.1.3.7). Catalysed by UDP-N-acetylglucosamine/UDP-N-acetyl-alpha-D-glucosaminouronate 4-epimerase: Psta_2009.
Step 4: UDP-N-acetyl-D-galactosamine => UDP-N-acetyl-D-galactosaminuronic acid. Reaction R06894. No gene is listed for this step.

UDP-ManNAc3NAcA biosynthesis, UDP-GlcNAc => UDP-ManNAc3NAcA (module M01035, partly present):
Step 1: UDP-N-acetyl-alpha-D-glucosamine => UDP-N-acetyl-2-amino-2-deoxy-D-glucuronate. Reaction R00421 (Psta_2014), as in step 1 of module M01036.
Step 2: UDP-N-acetyl-2-amino-2-deoxy-D-glucuronate => UDP-2-acetamido-2-deoxy-alpha-D-ribo-hex-3-uluronate. UDP-N-acetyl-2-amino-2-deoxy-D-glucuronate + NAD+ <=> UDP-2-acetamido-2-deoxy-alpha-D-ribo-hex-3-uluronate + NADH + H+ (R10140, EC 1.1.1.335). Catalysed by UDP-N-acetyl-2-amino-2-deoxyglucuronate dehydrogenase: Psta_3167.
Step 3: UDP-2-acetamido-2-deoxy-alpha-D-ribo-hex-3-uluronate => UDP-2-acetamido-3-amino-2,3-dideoxy-alpha-D-glucuronate. Reaction R10141. No gene is listed for this step.
Step 4: UDP-2-acetamido-3-amino-2,3-dideoxy-alpha-D-glucuronate => UDP-2,3-diacetamido-2,3-dideoxy-alpha-D-glucuronate. Acetyl-CoA + UDP-2-acetamido-3-amino-2,3-dideoxy-alpha-D-glucuronate <=> CoA + UDP-2,3-diacetamido-2,3-dideoxy-alpha-D-glucuronate (R10100, EC 2.3.1.201). Catalysed by UDP-2-acetamido-3-amino-2,3-dideoxy-glucuronate N-acetyltransferase: Psta_1438.
Step 5: UDP-2,3-diacetamido-2,3-dideoxy-alpha-D-glucuronate => UDP-2,3-diacetamido-2,3-dideoxy-alpha-D-mannuronate. Reaction R09600. No gene is listed for this step.

Further reactions:
- Sedoheptulose 7-phosphate <=> D-glycero-beta-D-manno-Heptose 7-phosphate (R05645, EC 5.3.1.28). Catalysed by D-sedoheptulose 7-phosphate isomerase: Psta_1375.
- GDP-4-dehydro-6-deoxy-D-mannose => GDP-4-amino-4,6-dideoxy-alpha-D-mannose. GDP-4-amino-4,6-dideoxy-alpha-D-mannose + 2-Oxoglutarate <=> GDP-4-dehydro-6-deoxy-D-mannose + L-Glutamate (R10460, EC 2.6.1.102). Catalysed by perosamine synthetase: Psta_1436.
- N-Acetyl-alpha-D-galactosamine 1-phosphate => UDP-N-acetyl-D-galactosamine. UTP + N-Acetyl-alpha-D-galactosamine 1-phosphate <=> Diphosphate + UDP-N-acetyl-D-galactosamine (R10183, EC 2.7.7.83). Catalysed by UDP-N-acetylglucosamine/UDP-N-acetylgalactosamine diphosphorylase: Psta_3921.
- Sedoheptulose 7-phosphate <=> D-glycero-alpha-D-manno-Heptose 7-phosphate (R09769, EC 5.3.1.28). Catalysed by D-sedoheptulose 7-phosphate isomerase: Psta_1375.
- alpha-D-Glucose => alpha-D-Glucose 6-phosphate. ATP + alpha-D-Glucose <=> ADP + alpha-D-Glucose 6-phosphate (R01786, EC 2.7.1.2). Catalysed by glucokinase: Psta_1374, Psta_3551, Psta_4719.
- UDP-glucuronate => UDP-D-xylose. UDP-glucuronate <=> UDP-D-xylose + CO2 (R01384, EC 4.1.1.35). Catalysed by UDP-glucuronate decarboxylase: Psta_4699.
- alpha-D-Galactose 1-phosphate => UDP-alpha-D-galactose. UDP-glucose + alpha-D-Galactose 1-phosphate <=> D-Glucose 1-phosphate + UDP-alpha-D-galactose (R00955, EC 2.7.7.12). Catalysed by UDPglucose--hexose-1-phosphate uridylyltransferase: Psta_3211.
- UDP-N-acetyl-alpha-D-glucosamine <=> UDP-N-acetyl-D-mannosamine (R00420, EC 5.1.3.14). Catalysed by UDP-N-acetylglucosamine 2-epimerase (non-hydrolysing): Psta_1441.
- D-Glucose 1-phosphate => ADP-glucose. ATP + D-Glucose 1-phosphate <=> Diphosphate + ADP-glucose (R00948, EC 2.7.7.27). Catalysed by glucose-1-phosphate adenylyltransferase: Psta_1423, Psta_3907.
- alpha-D-Glucose 6-phosphate <=> D-Fructose 6-phosphate (R13199, EC 5.3.1.9). Catalysed by glucose-6-phosphate isomerase: Psta_2907.
- UDP-L-arabinose <=> UDP-L-arabinofuranose (R09009, EC 5.4.99.9). Catalysed by UDP-galactopyranose mutase: Psta_0149.
- D-Fructose => D-Fructose 6-phosphate. ATP + D-Fructose <=> ADP + D-Fructose 6-phosphate (R00760, EC 2.7.1.4). Catalysed by fructokinase: Psta_3461.

Modules complete in this genome:
- CMP-KDO biosynthesis, ribulose-5P => CMP-KDO (M00063)
- UDP-GlcA/GalA biosynthesis, UDP-Glc => UDP-GlcA => UDP-GalA (M00999)
- UDP-Galf biosynthesis, UDP-Glc => UDP-Galf (M01004)
- GDP-Man biosynthesis, Fru-6P => GDP-Man (M01000)
